Path2Models BMID000000141685: Peptidoglycan biosynthesis
Organism: Vibrio furnissii (strain DSM 14383 / NCTC 11218)
14 reactions and 21 genes.
The model assigns no subsystems; reactions are grouped by the KEGG pathway of their KEGG reaction, so a group may be only a fragment of its pathway. Arrows are two-way because the pipeline did not curate directions.

1. UDP-N-acetylmuramoyl-L-alanyl-D-glutamyl-meso-2,6-diaminoheptanedioate:D-alanyl-D-alanine ligase(ADP-forming), EC 6.3.2.10, 6.3.2.15
   H(+) + UDP-N-acetylmuramoyl-L-alanyl-D-glutamyl-6-carboxy-L-lysyl-D-alanyl-D-alanine + ADP + phosphate <=> UDP-N-acetylmuramoyl-L-alanyl-D-gamma-glutamyl-meso-2,6-diaminoheptanedioate(4-) + ATP + D-alanyl-D-alanine  (intracellular)
   Genes: vfu_A02936 or MetaCyc_GHFS_2895_MONOMER
   KEGG R04617

2. D-alanine:D-alanine ligase (ADP-forming), EC 6.3.2.4
   H(+) + D-alanyl-D-alanine + ADP + phosphate <=> 2 D-alanine zwitterion + ATP  (intracellular)
   Genes: vfu_B00227 or MetaCyc_GHFS_3344_MONOMER
   KEGG R01150

3. UDP-N-acetylmuramoyl-L-alanyl-D-glutamyl-L-lysine:alanyl-D-alanine ligase (ADP-forming), EC 6.3.2.10
   H(+) + ADP + UDP-N-acetyl-alpha-D-muramoyl-L-alanyl-gamma-D-glutamyl-L-lysyl-D-alanyl-D-alanine + phosphate <=> ATP + D-alanyl-D-alanine + UDP-N-acetylmuramoyl-L-alanyl-D-gamma-glutamyl-L-lysine(3-)  (intracellular)
   Genes: vfu_A02936
   KEGG R04573

4. UDP-N-acetylmuramoyl-L-alanyl-D-glutamate:(L)-meso-2,6-diaminoheptanedioate gamma-ligase (ADP-forming), EC 6.3.2.13
   H(+) + UDP-N-acetylmuramoyl-L-alanyl-D-gamma-glutamyl-meso-2,6-diaminoheptanedioate(4-) + ADP + phosphate <=> ATP + meso-2,6-diaminopimelic acid dizwitterion + UDP-N-acetylmuramoyl-L-alanyl-D-glutamate(4-)  (intracellular)
   Genes: vfu_A02937 or MetaCyc_GHFS_2896_MONOMER
   KEGG R02788

5. UDP-N-acetylmuramoyl-L-alanine:D-glutamate ligase(ADP-forming), EC 6.3.2.9
   H(+) + ADP + phosphate + UDP-N-acetylmuramoyl-L-alanyl-D-glutamate(4-) <=> UDP-N-acetylmuramoyl-L-alaninate(3-) + ATP + D-glutamate  (intracellular)
   Genes: vfu_A02934 or MetaCyc_GHFS_2893_MONOMER
   KEGG R02783

6. UDP-N-acetylmuramate:L-alanine ligase (ADP-forming), EC 6.3.2.8
   H(+) + UDP-N-acetylmuramoyl-L-alaninate(3-) + ADP + phosphate <=> ATP + L-alanine zwitterion + UDP-N-acetyl-alpha-D-muramate  (intracellular)
   Genes: vfu_A02931 or MetaCyc_GHFS_2890_MONOMER
   KEGG R03193

7. UDP-N-acetylmuramate:NADP+ oxidoreductase, EC 1.1.1.158
   H(+) + NADH(2-) + UDP-N-acetyl-3-O-(1-carboxylatovinyl)-alpha-D-glucosamine <=> UDP-N-acetyl-alpha-D-muramate + NAD(+)  (intracellular)
   Genes: vfu_A00048
   KEGG R03191

8. UDP-N-acetylmuramate:NADP+ oxidoreductase, EC 1.1.1.158
   H(+) + UDP-N-acetyl-3-O-(1-carboxylatovinyl)-alpha-D-glucosamine + NADPH <=> NADP(+) + UDP-N-acetyl-alpha-D-muramate  (intracellular)
   Genes: vfu_A00048 or MetaCyc_GHFS_58_MONOMER
   KEGG R03192

9. undecaprenyl-diphosphate phosphohydrolase, EC 3.6.1.27
   H2O + Undecaprenyl diphosphate <=> H(+) + ditrans,octacis-undecaprenyl phosphate + phosphate  (intracellular)
   Genes: vfu_A02990 or MetaCyc_GHFS_2953_MONOMER
   KEGG R05627

10. UDPMurAc(oyl-L-Ala-D-gamma-Glu-L-Lys-D-Ala-D-Ala):undecaprenyl-phosphate phospho-N-acetylmuramoyl-pentapeptide-transferase, EC 2.7.8.13
   undecaprenyldiphosphonato-N-acetylmuramoyl-L-alanyl-D-gamma-glutamyl-L-lysyl-D-alanyl-D-alanine + UMP(2-) <=> UDP-N-acetyl-alpha-D-muramoyl-L-alanyl-gamma-D-glutamyl-L-lysyl-D-alanyl-D-alanine + ditrans,octacis-undecaprenyl phosphate  (intracellular)
   Genes: vfu_A02935
   KEGG R05629

11. UDP-N-acetylmuramoyl-L-alanyl-gamma-D-glutamyl-meso-2,6-diaminopimeloyl-D-alanyl-D-alanine:undecaprenyl-phosphate phospho-N-acetylmuramoyl-pentapeptide-transferase, EC 2.7.8.13
   UDP-N-acetylmuramoyl-L-alanyl-D-glutamyl-6-carboxy-L-lysyl-D-alanyl-D-alanine + ditrans,octacis-undecaprenyl phosphate <=> N-acetylmuramoyl-L-alanyl-D-glutamyl-meso-2,6-diaminopimelyl-D-alanyl-D-alanine-diphosphoundecaprenol + UMP(2-)  (intracellular)
   Genes: vfu_A02935 or MetaCyc_GHFS_1521_MONOMER or MetaCyc_GHFS_2894_MONOMER
   KEGG R05630

12. UDP-N-acetyl-D-glucosamine:undecaprenyl-diphospho-N-acetylmuramoyl-L-alanyl-gamma-D-glutamyl-meso-2,6-diaminopimeloyl-D-alanyl-D-alanine 4-beta-N-acetylglucosaminlytransferase, EC 2.4.1.227
   H(+) + N-acetylmuramoyl-L-alanyl-D-glutamyl-meso-2,6-diaminopimelyl-D-alanyl-D-alanine-diphosphoundecaprenyl-N-acetylglucosamine + UDP <=> N-acetylmuramoyl-L-alanyl-D-glutamyl-meso-2,6-diaminopimelyl-D-alanyl-D-alanine-diphosphoundecaprenol + UDP-N-acetyl-alpha-D-glucosamine(2-)  (intracellular)
   Genes: vfu_A02932 or MetaCyc_GHFS_2891_MONOMER
   KEGG R05032, R06174

13. Phosphoenolpyruvate:UDP-N-acetyl-D-glucosamine 1-carboxyvinyl-transferase, EC 2.5.1.7
   UDP-N-acetyl-alpha-D-glucosamine(2-) + phosphoenolpyruvate <=> UDP-N-acetyl-3-O-(1-carboxylatovinyl)-alpha-D-glucosamine + phosphate  (intracellular)
   Genes: vfu_A00746 or MetaCyc_GHFS_748_MONOMER
   KEGG R00660

14. UDP-N-acetyl-D-glucosamine:N-acetyl-alpha-D-muramyl(oyl-L-Ala-gamma-D-Glu-L-Lys-D-Ala-D-Ala)-diphosphoundecaprenol 4-beta-N-acetylglucosaminlytransferase, EC 2.4.1.227
   H(+) + undecaprenyldiphosphonato-N-acetyl-(N-acetylglucosaminyl)muramoyl-L-alanyl-gamma-D-glutamyl-L-lysyl-D-alanyl-D-alanine + UDP <=> undecaprenyldiphosphonato-N-acetylmuramoyl-L-alanyl-D-gamma-glutamyl-L-lysyl-D-alanyl-D-alanine + UDP-N-acetyl-alpha-D-glucosamine(2-)  (intracellular)
   Genes: vfu_A02932 or MetaCyc_GHFS_2891_MONOMER
   KEGG R05662, R06173

Genes: vfu_A02936, MetaCyc_GHFS_2895_MONOMER, vfu_A02937, MetaCyc_GHFS_2896_MONOMER, vfu_A02931, MetaCyc_GHFS_2890_MONOMER, vfu_A02934, MetaCyc_GHFS_2893_MONOMER, vfu_B00227, MetaCyc_GHFS_3344_MONOMER, vfu_A00746, MetaCyc_GHFS_748_MONOMER, vfu_A00048, MetaCyc_GHFS_58_MONOMER, vfu_A02990, MetaCyc_GHFS_2953_MONOMER, vfu_A02932, MetaCyc_GHFS_2891_MONOMER, vfu_A02935, MetaCyc_GHFS_1521_MONOMER, MetaCyc_GHFS_2894_MONOMER